One subsystem of Path2Models BMID000000141321, a genome-scale metabolic model of Rhodospirillum rubrum (strain ATCC 11170 / NCIB 8255): 4 reactions and 14 genes.
The model assigns no subsystems; reactions are grouped by the KEGG pathway of their KEGG reaction, so a group may be only a fragment of its pathway. Arrows are two-way because the pipeline did not curate directions.

1. dTDP-6-deoxy-L-talose:NADP+ 4-oxidoreductase, EC 1.1.1.133, 1.1.1.134
   H(+) + dTDP-4-dehydro-6-deoxy-L-mannose(2-) + NADPH <-> NADP(+) + dTDP-6-deoxy-beta-L-mannose  (intracellular)
   Genes: Rru_A2734 or Rru_B0049 or MetaCyc_GCN1_3916_MONOMER or MetaCyc_GCN1_2781_MONOMER

2. dTDP-4-dehydro-6-deoxy-D-glucose 3,5-epimerase, EC 5.1.3.13
   dTDP-4-dehydro-6-deoxy-L-mannose(2-) <-> dTDP-4-dehydro-6-deoxy-alpha-D-glucose  (intracellular)
   Genes: Rru_B0038 or MetaCyc_GCN1_3905_MONOMER

3. dTDPglucose 4,6-hydro-lyase, EC 4.2.1.46
   H2O + dTDP-4-dehydro-6-deoxy-alpha-D-glucose <-> dTDP-alpha-D-glucose  (intracellular)
   Genes: Rru_A0935 or Rru_A3252 or Rru_B0050 or MetaCyc_GCN1_956_MONOMER or MetaCyc_GCN1_3307_MONOMER or MetaCyc_GCN1_3917_MONOMER

4. dTTP:alpha-D-glucose-1-phosphate thymidylyltransferase, EC 2.7.7.24, 2.7.7.33
   H(+) + diphosphate(3-) + dTDP-alpha-D-glucose <-> H(+) + dTTP(3-) + alpha-D-glucose 1-phosphate(2-)  (intracellular)
   Genes: Rru_B0048 or MetaCyc_GCN1_3915_MONOMER

Subsystem: Polyketide sugar unit biosynthesis